Anaeromyxobacter dehalogenans 2CP-C (ModelSEED/ProjectNotebooks): Transport
Organism: Anaeromyxobacter dehalogenans
102 reactions and 141 genes.
The model file names no subsystems; reactions are grouped by the subsystem or pathway that their identifiers have in BiGG, VMH, KEGG or MetaCyc, so a group may be only a fragment of its pathway.

- ATP [cytosol] + L-Valine [extracellular space] + H2O [cytosol] => Phosphate [cytosol] + L-Valine [cytosol] + H+ [cytosol] + ADP [cytosol]. L-Valine-ABC transport (EC 3.6.3.22), encoded by peg_4246 or peg_4247 or peg_2131 or peg_2130 or peg_2174 or peg_4243 or peg_4244 or peg_2420 or peg_4245 or peg_4311 or peg_2173 or peg_2172 or peg_2171 or peg_2128 or peg_2419 or peg_2418 or peg_2417.
- ATP [cytosol] + Maltose [extracellular space] + H2O [cytosol] => Phosphate [cytosol] + H+ [cytosol] + ADP [cytosol] + Maltose [cytosol]. Maltose-ABC transport (EC 3.6.3.18, 3.6.3.19, 3.A.1.1.-), encoded by peg_3113 or peg_4121 or peg_4122 or peg_4123 or peg_3112 or peg_4120 or peg_4118.
- Nitrate [extracellular space] + ATP [cytosol] + H2O [cytosol] => Phosphate [cytosol] + H+ [cytosol] + ADP [cytosol] + Nitrate [cytosol]. Nitrate-ABC transport (EC 3.6.3.26, 7.3.2.e), encoded by peg_2201.
- Menaquinol 8 [cytosol] + 2 H+ [cytosol] + Nitrate [cytosol] <=> Menaquinone 8 [cytosol] + H2O [cytosol] + Nitrite [cytosol] + 2 H+ [extracellular space]. Nitrate reductase (Menaquinol-8), encoded by peg_2165 or peg_2164 or peg_2163 or peg_905 or peg_2162.
- Ubiquinol-8 [cytosol] + 2 H+ [cytosol] + Nitrate [cytosol] <=> Ubiquinone-8 [cytosol] + H2O [cytosol] + Nitrite [cytosol] + 2 H+ [extracellular space]. Nitrate reductase (Ubiquinol-8) (EC 1.7.99.4), encoded by peg_2165 or peg_2164 or peg_2163 or peg_905 or peg_2162.
- Nitrite [extracellular space] + H+ [extracellular space] <=> H+ [cytosol] + Nitrite [cytosol]. nitrite transport in via proton symport, encoded by peg_2166.
- Menaquinone 8 [cytosol] + H2 [cytosol] + 2 H+ [cytosol] => Menaquinol 8 [cytosol] + 2 H+ [extracellular space]. Hydrogenase (menaquinone8: 2 protons) (EC 1.18.99.1), encoded by peg_476 and peg_479.
- Menaquinol 8 [cytosol] + (CH3)3NO [extracellular space] + H+ [extracellular space] <=> Menaquinone 8 [cytosol] + (CH3)3N [extracellular space] + H2O [extracellular space]. Trimethylamine N-oxide reductase (menaquinol 8), encoded by peg_2749.
- 2-Demethylmenaquinol 8 [cytosol] + (CH3)3NO [extracellular space] + H+ [extracellular space] <=> 2-Demethylmenaquinone 8 [cytosol] + (CH3)3N [extracellular space] + H2O [extracellular space]. Trimethylamine N-oxide reductase (demethylmenaquinol 8), encoded by peg_2749.
- H2 [cytosol] + 2-Demethylmenaquinone 8 [cytosol] + 2 H+ [cytosol] => 2-Demethylmenaquinol 8 [cytosol] + 2 H+ [extracellular space]. Hydrogenase (Demethylmenaquinone-8: 2 protons) (EC 1.18.99.1), encoded by peg_476 and peg_479.
- 2-Demethylmenaquinone 8 [cytosol] + 3.8 H+ [cytosol] + NADH [cytosol] <=> NAD [cytosol] + 2-Demethylmenaquinol 8 [cytosol] + 2.8 H+ [extracellular space]. NADH dehydrogenase (demethylmenaquinone-8 & 2.8 protons) (EC 1.6.5.3), encoded by peg_2569.
- Menaquinone 8 [cytosol] + 3 H+ [cytosol] + NADH [cytosol] <=> NAD [cytosol] + Menaquinol 8 [cytosol] + 2 H+ [extracellular space]. NADH dehydrogenase (menaquinone-8 & 2 protons) (EC 1.6.5.3), encoded by peg_2569.
- 0.5 O2 [cytosol] + Menaquinol 8 [cytosol] + 2 H+ [cytosol] => Menaquinone 8 [cytosol] + H2O [cytosol] + 2 H+ [extracellular space]. cytochrome oxidase bd (menaquinol-8: 2 protons), encoded by peg_2397 or peg_2396 or peg_3719 or peg_3718 or peg_2926 or peg_2628.
- Nitrate [extracellular space] + H+ [extracellular space] <=> H+ [cytosol] + Nitrate [cytosol]. nitrate transport in via proton symport, encoded by peg_2166.
- ATP [cytosol] + Taurine [extracellular space] + H2O [cytosol] => Phosphate [cytosol] + H+ [cytosol] + ADP [cytosol] + Taurine [cytosol]. Taurine-ABC transport (EC 3.6.3.36, 3.A.1.17.-), encoded by peg_2201.
- ATP [cytosol] + Glycerol-3-phosphate [extracellular space] + H2O [cytosol] => Phosphate [cytosol] + Glycerol-3-phosphate [cytosol] + H+ [cytosol] + ADP [cytosol]. sn-Glycerol ABC transport (EC 3.6.3.20, 7.6.2.j), encoded by peg_3111 or peg_206.
- ATP [cytosol] + L-Leucine [extracellular space] + H2O [cytosol] => Phosphate [cytosol] + H+ [cytosol] + ADP [cytosol] + L-Leucine [cytosol]. L-Leucine-ABC transport (EC 3.6.3.22), encoded by peg_4246 or peg_4247 or peg_2131 or peg_2130 or peg_2174 or peg_4243 or peg_4244 or peg_2420 or peg_4245 or peg_4311 or peg_2173 or peg_2172 or peg_2171 or peg_2416 or peg_2128 or peg_2419 or peg_2418 or peg_2417.
- ATP [cytosol] + H2O [cytosol] + Vitamin B12 [extracellular space] => Phosphate [cytosol] + Vitamin B12 [cytosol] + H+ [cytosol] + ADP [cytosol]. Vitamin ABC transport, encoded by peg_3454 and peg_3453.
- ATP [cytosol] + H2O [cytosol] + Thiamin [extracellular space] => Phosphate [cytosol] + Thiamin [cytosol] + H+ [cytosol] + ADP [cytosol]. Thiamin-ABC transport (EC 7.6.2.p), encoded by peg_2555.
- ATP [cytosol] + H2O [cytosol] + L-Isoleucine [extracellular space] => L-Isoleucine [cytosol] + Phosphate [cytosol] + H+ [cytosol] + ADP [cytosol]. L-Isoleucine-ABC transport (EC 3.6.3.22), encoded by peg_4246 or peg_4247 or peg_2131 or peg_2130 or peg_2174 or peg_4243 or peg_4244 or peg_2420 or peg_4245 or peg_4311 or peg_2173 or peg_2172 or peg_2171 or peg_2128 or peg_2419 or peg_2418 or peg_2417.
- L-Arabinose [extracellular space] + ATP [cytosol] + H2O [cytosol] => L-Arabinose [cytosol] + Phosphate [cytosol] + H+ [cytosol] + ADP [cytosol]. L-Arabinose-ABC transport, encoded by peg_4123.
- ATP [cytosol] + H2O [cytosol] + Spermidine [extracellular space] => Phosphate [cytosol] + Spermidine [cytosol] + H+ [cytosol] + ADP [cytosol]. Spermidine-ABC transport (EC 3.6.3.31), encoded by GAP.
- ATP [cytosol] + D-Methionine [extracellular space] + H2O [cytosol] => Phosphate [cytosol] + D-Methionine [cytosol] + H+ [cytosol] + ADP [cytosol]. D-Methionine-ABC transport (EC 7.4.2.j), encoded by peg_1856.
- ATP [cytosol] + H2O [cytosol] + Phosphate [extracellular space] <=> 2 Phosphate [cytosol] + H+ [cytosol] + ADP [cytosol]. Orthophosphate-ABC transport (EC 3.6.3.27, 3.A.1.7.-, 7.3.2.1), encoded by peg_3991 and peg_3992 and peg_3989.
- ATP [cytosol] + D-Glucose [extracellular space] + H2O [cytosol] => D-Glucose [cytosol] + Phosphate [cytosol] + H+ [cytosol] + ADP [cytosol]. D-Glucose-ABC transport (EC 7.5.2.-), encoded by peg_4123.
- ATP [cytosol] + H2O [cytosol] + Mn2+ [extracellular space] => Phosphate [cytosol] + Mn2+ [cytosol] + H+ [cytosol] + ADP [cytosol]. Manganese-ABC transport (EC 3.6.3.35, 3.A.1.15.-, 7.2.2.c), encoded by GAP.
- Formate [cytosol] + Ubiquinone-8 [cytosol] + 3 H+ [cytosol] => Ubiquinol-8 [cytosol] + CO2 [cytosol] + 2 H+ [extracellular space]. formate dehydrogenase (quinone-8: 2 protons) (EC 1.2.2.1), encoded by peg_3742 or peg_3743 or peg_2079 or peg_2081 or peg_3744 or peg_1999.
- 0.5 O2 [cytosol] + Ubiquinol-8 [cytosol] + 2.5 H+ [cytosol] => Ubiquinone-8 [cytosol] + H2O [cytosol] + 2.5 H+ [extracellular space]. cytochrome oxidase bo3 (ubiquinol-8: 2.5 protons), encoded by peg_2397 or peg_2396 or peg_3719 or peg_3718 or peg_2926 or peg_2628.
- H2 [cytosol] + Ubiquinone-8 [cytosol] + 2 H+ [cytosol] => Ubiquinol-8 [cytosol] + 2 H+ [extracellular space]. hydrogenase (ubiquinone-8: 2 protons) (EC 1.18.99.1), encoded by peg_3642 or peg_3643 or peg_3644 or peg_476 or peg_3718 or peg_3647 or peg_479 or peg_3648.
- ATP [cytosol] + Pb [cytosol] + H2O [cytosol] => Phosphate [cytosol] + H+ [cytosol] + ADP [cytosol] + Pb [extracellular space]. Lead (Pb+2) ABC transporter, encoded by peg_1173 or peg_3484.
- ATP [cytosol] + Hg2+ [cytosol] + H2O [cytosol] => Hg2+ [extracellular space] + Phosphate [cytosol] + H+ [cytosol] + ADP [cytosol]. Mercury (Hg+2) ABC transporter, encoded by peg_1173 or peg_3484.
- Phenylpropanoate [extracellular space] + H+ [extracellular space] <=> Phenylpropanoate [cytosol] + H+ [cytosol]. 3-phenylpropionate transport via proton symport, reversible, encoded by peg_3681.
- NADP [cytosol] + NADH [cytosol] + 2 H+ [extracellular space] <=> NADPH [cytosol] + NAD [cytosol] + 2 H+ [cytosol]. NAD(P) transhydrogenase (EC 1.6.1.1), encoded by peg_3819 or peg_2999 or peg_2998 or peg_2997.
- Ubiquinone-8 [cytosol] + 4.5 H+ [cytosol] + NADH [cytosol] <=> NAD [cytosol] + Ubiquinol-8 [cytosol] + 3.5 H+ [extracellular space]. NADH dehydrogenase (ubiquinone-8 & 3.5 protons) (EC 1.6.5.3), encoded by peg_2573 or peg_2572 or peg_2571 or peg_2570 or peg_2569 or peg_2568 or peg_2567 or peg_2562 or peg_2561 or peg_2560 or peg_2566 or peg_2565 or peg_2564 or peg_2563 or peg_4183 or peg_4184 or peg_4185 or peg_4186 or peg_411 or peg_412 or peg_413 or peg_2559 or peg_2558 or peg_2557 or peg_2556.
- ATP [cytosol] + fe3 [extracellular space] + H2O [cytosol] => fe3 [cytosol] + Phosphate [cytosol] + H+ [cytosol] + ADP [cytosol]. Fe3+-ABC transport (EC 3.6.3.30, 7.2.2.e), encoded by UNIVERSAL.
- Uracil [extracellular space] + H+ [extracellular space] <=> Uracil [cytosol] + H+ [cytosol]. Uracil ion-coupled transport (EC 2.A.40.-.-), encoded by peg_54.
- ATP [cytosol] + Mg [extracellular space] + H2O [cytosol] => Phosphate [cytosol] + H+ [cytosol] + ADP [cytosol] + Mg [cytosol]. magnesium transport via ABC system (EC 3.6.3.2, 7.2.2.m), encoded by UNIVERSAL.
- L-Lactate [extracellular space] + H+ [extracellular space] <=> L-Lactate [cytosol] + H+ [cytosol]. L-lactate reversible transport via proton symport, encoded by peg_2966.
- Maltose [extracellular space] + Phosphoenolpyruvate [cytosol] <=> Pyruvate [cytosol] + maltose-6-phosphate [cytosol]. maltose transport via PEP:Pyr PTS, encoded by peg_4118.
- Phosphoenolpyruvate [cytosol] + D-Mannose [extracellular space] <=> Pyruvate [cytosol] + D-mannose-6-phosphate [cytosol]. D-mannose transport via PEP:Pyr PTS, encoded by peg_150 and peg_147 and peg_148 and peg_149.
- D-Fructose [extracellular space] + Phosphoenolpyruvate [cytosol] <=> Pyruvate [cytosol] + D-fructose-1-phosphate [cytosol]. D-fructose transport via PEP:Pyr PTS, encoded by peg_191 or peg_4151.
- ATP [cytosol] + Amylotriose [extracellular space] + H2O [cytosol] => Phosphate [cytosol] + H+ [cytosol] + ADP [cytosol] + Amylotriose [cytosol]. Maltotriose transport via ABC system (EC 3.6.3.18), encoded by peg_3113 or peg_4121 or peg_4122 or peg_4123 or peg_3112 or peg_4120 or peg_4118.
- ATP [cytosol] + L-methionine R-oxide [extracellular space] + H2O [cytosol] => Phosphate [cytosol] + H+ [cytosol] + ADP [cytosol] + L-methionine R-oxide [cytosol]. L-methionine R-oxide transport via ABC system, encoded by peg_1856.
- Mg [extracellular space] => Mg [cytosol]. magnesium transport in/out via permease (no H+) (EC 1.A.35.-.-), encoded by peg_1670 or peg_3930.
- ATP [cytosol] + L-Methionine S-oxide [extracellular space] + H2O [cytosol] => Phosphate [cytosol] + L-Methionine S-oxide [cytosol] + H+ [cytosol] + ADP [cytosol]. L-methionine S-oxide transport via ABC system, encoded by peg_1856.
- Succinate [extracellular space] + 2 H+ [extracellular space] <=> 2 H+ [cytosol] + Succinate [cytosol]. succinate transport via proton symport (2 H), encoded by peg_2092.
- Succinate [extracellular space] + H+ [extracellular space] <=> H+ [cytosol] + Succinate [cytosol]. succinate transporter in/out via proton symport (EC 2.A.56.-.-), encoded by peg_2884 or peg_3965.
- 2 H+ [extracellular space] + L-Malate [extracellular space] <=> 2 H+ [cytosol] + L-Malate [cytosol]. Malate transport via proton symport (2 H), encoded by peg_2092.
- Fumarate [extracellular space] + 2 H+ [extracellular space] <=> Fumarate [cytosol] + 2 H+ [cytosol]. Fumarate transport via proton symport (2 H), encoded by peg_2092.
- Fumarate [extracellular space] + H+ [extracellular space] <=> Fumarate [cytosol] + H+ [cytosol]. fumarate transport in/out via proton symport (EC 2.A.56.-.-), encoded by peg_2884 or peg_3965.
- ATP [cytosol] + Cbl [extracellular space] + H2O [cytosol] => Phosphate [cytosol] + Cbl [cytosol] + H+ [cytosol] + ADP [cytosol]. Cob(1)alamin transport via ABC system (EC 3.6.3.33), encoded by peg_3454 or peg_3451 or peg_3453 or peg_334.
- ATP [cytosol] + Maltohexaose [extracellular space] + H2O [cytosol] => Phosphate [cytosol] + Maltohexaose [cytosol] + H+ [cytosol] + ADP [cytosol]. maltohexaose transport via ABC system, encoded by peg_3113 or peg_4121 or peg_4122 or peg_4123 or peg_3112 or peg_4120 or peg_4118.
- ATP [cytosol] + K+ [extracellular space] + H2O [cytosol] => Phosphate [cytosol] + K+ [cytosol] + H+ [cytosol] + ADP [cytosol]. Potassium ABC transporter (EC 3.6.3.10, 3.6.3.12, 7.2.2.d), encoded by peg_891 and peg_892 and peg_890.
- Myristic acid [extracellular space] + H+ [extracellular space] <=> H+ [cytosol] + Myristic acid [cytosol]. Tetradecanoate transport via proton symport, encoded by peg_32.
- Palmitate [extracellular space] + H+ [extracellular space] <=> Palmitate [cytosol] + H+ [cytosol]. Hexadecanoate transport via proton symport, encoded by peg_32.
- ocdca [extracellular space] + H+ [extracellular space] <=> ocdca [cytosol] + H+ [cytosol]. Octadecanoate transport via proton symport, encoded by peg_32.
- HYXN [extracellular space] + H+ [extracellular space] <=> HYXN [cytosol] + H+ [cytosol]. Hypoxanthine ion-coupled transport, encoded by peg_3334.
- Na+ [extracellular space] + H+ [cytosol] <=> Na+ [cytosol] + H+ [extracellular space]. Proton sodium antiport, encoded by peg_3160 or peg_3656.
- K+ [extracellular space] <=> K+ [cytosol]. Potassium uptake (EC 1.A.1.-.-), encoded by peg_884.
- Na+ [extracellular space] + L-Proline [extracellular space] <=> Na+ [cytosol] + L-Proline [cytosol]. Na+:proline symport, encoded by peg_34.
- ATP [cytosol] + BIOT [extracellular space] + H2O [cytosol] => Phosphate [cytosol] + BIOT [cytosol] + H+ [cytosol] + ADP [cytosol]. Biotin ABC transporter, encoded by peg_537.
- NH3 [extracellular space] <=> NH3 [cytosol]. Ammonia transport via diffusion, encoded by peg_2210.
- CO2 [extracellular space] <=> CO2 [cytosol]. CO2 transport via diffusion, spontaneous (no gene).
- O2 [extracellular space] <=> O2 [cytosol]. O2 transport via diffusion, spontaneous (no gene).
- ATP [cytosol] + L-Methionine [extracellular space] + H2O [cytosol] => Phosphate [cytosol] + L-Methionine [cytosol] + H+ [cytosol] + ADP [cytosol]. L-Methionine ABC transport (EC 3.6.3.22), encoded by peg_1856.
- Urea [extracellular space] <=> Urea [cytosol]. Urea transport via facilitate diffusion, spontaneous (no gene).
- Sulfate [extracellular space] + H+ [extracellular space] <=> H+ [cytosol] + Sulfate [cytosol]. sulfate transport in via proton symport (EC 2.A.53.-.-), encoded by UNIVERSAL.
- ATP [cytosol] + H2O [cytosol] + 2 Ca2+ [cytosol] <=> Phosphate [cytosol] + ADP [cytosol] + 2 Ca2+ [extracellular space] + H+ [extracellular space]. Ca ATPase, encoded by GAP.
- Co2+ [extracellular space] => Co2+ [cytosol]. cobalt transport in/out via permease (no H+), encoded by peg_1670.
- Cl- [extracellular space] <=> Cl- [cytosol]. chlorideion transport out via diffusion, encoded by peg_1416 or peg_1438.
- ATP [cytosol] + Gly-Phe [extracellular space] + H2O [cytosol] => Gly-Phe [cytosol] + Phosphate [cytosol] + ADP [cytosol]. Gly-Phe ABC transporters (EC 3.A.1.5.-), encoded by peg_3330.
- ATP [cytosol] + Gly-Tyr [extracellular space] + H2O [cytosol] => Phosphate [cytosol] + Gly-Tyr [cytosol] + ADP [cytosol]. Gly-Try ABC transporters (EC 3.A.1.5.-), encoded by peg_3330.
- ATP [cytosol] + Gly-Cys [extracellular space] + H2O [cytosol] => Phosphate [cytosol] + Gly-Cys [cytosol] + ADP [cytosol]. Gly-Cys ABC transporters (EC 3.A.1.5.-), encoded by peg_3330.
- ATP [cytosol] + Gly-Leu [extracellular space] + H2O [cytosol] => Phosphate [cytosol] + Gly-Leu [cytosol] + ADP [cytosol]. Gly-Leu ABC transporters (EC 3.A.1.5.-), encoded by peg_3330.
- 0.5 O2 [cytosol] + 2 Cytochrome c2+ [cytosol] + 6 H+ [cytosol] <=> 2 Cytochrome c3+ [cytosol] + H2O [cytosol] + 4 H+ [extracellular space]. cytochrome-c oxidase (H+/e- = 2) (EC 1.9.3.1), encoded by peg_2265 or peg_2267 or peg_2266 or peg_800 or peg_801 or peg_802.
- Phosphate [cytosol] + H+ [cytosol] => H+ [extracellular space] + Phosphate [extracellular space]. PIt6 (EC 2.A.20.-.-), encoded by peg_4214.
- H2O [cytosol] => H2O [extracellular space]. H2Ot5, spontaneous (no gene).
- ATP [cytosol] + Fe2+ [extracellular space] + H2O [cytosol] => Phosphate [cytosol] + H+ [cytosol] + ADP [cytosol] + Fe2+ [cytosol]. iron (II) transport via ABC system, encoded by peg_1560 or peg_3282.
- chromate [cytosol] + H+ [extracellular space] <=> chromate [extracellular space] + H+ [cytosol]. chromate transport out via proton antiport (EC 2.A.51.-.-), encoded by peg_435.
- Vitamin B12r [extracellular space] + ATP [cytosol] + H2O [cytosol] => Phosphate [cytosol] + Vitamin B12r [cytosol] + H+ [cytosol] + ADP [cytosol]. Cobalamin uptake in via ABC transport (EC 3.6.3.33), encoded by peg_3454 and peg_3453.
- ATP [cytosol] + Cd2+ [cytosol] + H2O [cytosol] => Phosphate [cytosol] + Cd2+ [extracellular space] + H+ [cytosol] + ADP [cytosol]. cadmium transport out via ABC system (EC 3.6.3.3, 3.6.3.46, 3.A.3.-.-), encoded by peg_1173 or peg_3484.
- Cd2+ [cytosol] + K+ [extracellular space] + H+ [extracellular space] <=> Cd2+ [extracellular space] + K+ [cytosol] + H+ [cytosol]. cadminum transport out via antiport, encoded by peg_3135 or peg_442 or peg_1730.
- ATP [cytosol] + Ala-Gln [extracellular space] + H2O [cytosol] => Phosphate [cytosol] + Ala-Gln [cytosol] + H+ [cytosol] + ADP [cytosol]. Dipeptide transport via ABC system (ala-gln) (EC 3.6.3.23, 3.A.1.5.-), encoded by peg_3330.
- ATP [cytosol] + ala-L-glu-L [extracellular space] + H2O [cytosol] => Phosphate [cytosol] + ala-L-glu-L [cytosol] + H+ [cytosol] + ADP [cytosol]. Dipeptide transport via ABC system (ala-glu) (EC 3.A.1.5.-), encoded by peg_3330.
- ATP [cytosol] + H2O [cytosol] + L-alanylglycine [extracellular space] => Phosphate [cytosol] + L-alanylglycine [cytosol] + H+ [cytosol] + ADP [cytosol]. Dipeptide transport via ABC system (ala-gly) (EC 3.6.3.23, 3.A.1.5.-), encoded by peg_3330.
- ATP [cytosol] + Ala-His [extracellular space] + H2O [cytosol] => Phosphate [cytosol] + Ala-His [cytosol] + H+ [cytosol] + ADP [cytosol]. Dipeptide transport via ABC system (ala-his) (EC 3.6.3.23, 3.A.1.5.-), encoded by peg_3330.
- ATP [cytosol] + Ala-Leu [extracellular space] + H2O [cytosol] => Phosphate [cytosol] + Ala-Leu [cytosol] + H+ [cytosol] + ADP [cytosol]. Dipeptide transport via ABC system (ala-leu) (EC 3.6.3.23, 3.A.1.5.-), encoded by peg_3330.
- ATP [cytosol] + H2O [cytosol] + ala-L-Thr-L [extracellular space] => Phosphate [cytosol] + H+ [cytosol] + ADP [cytosol] + ala-L-Thr-L [cytosol]. Dipeptide transport via ABC system (ala-thr) (EC 3.A.1.5.-), encoded by peg_3330.
- ATP [cytosol] + gly-asn-L [extracellular space] + H2O [cytosol] => gly-asn-L [cytosol] + Phosphate [cytosol] + H+ [cytosol] + ADP [cytosol]. Dipeptide transport via ABC system (gly-asn) (EC 3.A.1.5.-), encoded by peg_3330.
- L-Lysine [cytosol] + H+ [extracellular space] <=> L-Lysine [extracellular space] + H+ [cytosol]. LYSt3r, encoded by peg_525.
- ATP [cytosol] + Gly-Gln [extracellular space] + H2O [cytosol] => Phosphate [cytosol] + Gly-Gln [cytosol] + H+ [cytosol] + ADP [cytosol]. Dipeptide transport via ABC system (gly-gln) (EC 3.6.3.23, 3.A.1.5.-), encoded by peg_3330.
- ATP [cytosol] + gly-asp-L [extracellular space] + H2O [cytosol] => Phosphate [cytosol] + H+ [cytosol] + ADP [cytosol] + gly-asp-L [cytosol]. Dipeptide transport via ABC system (gly-asp) (EC 3.6.3.23), encoded by peg_3330.
- ATP [cytosol] + gly-pro-L [extracellular space] + H2O [cytosol] => Phosphate [cytosol] + gly-pro-L [cytosol] + H+ [cytosol] + ADP [cytosol]. Dipeptide transport via ABC system (gly-pro-L) (EC 3.A.1.5.-), encoded by peg_3330.
- ATP [cytosol] + Cys-Gly [extracellular space] + H2O [cytosol] => Phosphate [cytosol] + H+ [cytosol] + ADP [cytosol] + Cys-Gly [cytosol]. Dipeptide transport via ABC system (cgly) (EC 3.6.3.23, 3.A.1.5.-), encoded by peg_3330.
- ATP [cytosol] + ala-L-asp-L [extracellular space] + H2O [cytosol] => Phosphate [cytosol] + H+ [cytosol] + ADP [cytosol] + ala-L-asp-L [cytosol]. Dipeptide transport via ABC system (ala-asp) (EC 3.6.3.23, 3.A.1.5.-), encoded by peg_3330.
- ATP [cytosol] + gly-glu-L [extracellular space] + H2O [cytosol] => gly-glu-L [cytosol] + Phosphate [cytosol] + H+ [cytosol] + ADP [cytosol]. Dipeptide transport via ABC system (gly-glu), encoded by peg_3330.
- ATP [cytosol] + Gly-Met [extracellular space] + H2O [cytosol] => Phosphate [cytosol] + Gly-Met [cytosol] + H+ [cytosol] + ADP [cytosol]. Dipeptide transport via ABC system (gly-met) (EC 3.6.3.23, 3.A.1.5.-), encoded by peg_3330.
- ATP [cytosol] + H2O [cytosol] + met-L-ala-L [extracellular space] => Phosphate [cytosol] + H+ [cytosol] + ADP [cytosol] + met-L-ala-L [cytosol]. Dipeptide transport via ABC system (met-ala) (EC 3.A.1.5.-), encoded by peg_3330.
- ATP [cytosol] + Zn2+ [extracellular space] + H2O [cytosol] => Phosphate [cytosol] + H+ [cytosol] + Zn2+ [cytosol] + ADP [cytosol]. Zinc-ABC transport (EC 3.A.1.15.-, 7.2.2.s), encoded by peg_2331 and peg_2330 and peg_2329.
- Zn2+ [cytosol] + K+ [extracellular space] + H+ [extracellular space] <=> K+ [cytosol] + H+ [cytosol] + Zn2+ [extracellular space]. ZN2t4, encoded by peg_3135 or peg_442 or peg_1730.
- ATP [cytosol] + Cu2+ [extracellular space] + H2O [cytosol] => Phosphate [cytosol] + Cu2+ [cytosol] + H+ [cytosol] + ADP [cytosol]. Copper transport via ABC system, encoded by peg_1173 or peg_3484.
- ATP [cytosol] + Cu2+ [cytosol] + H2O [cytosol] => Phosphate [cytosol] + Cu2+ [extracellular space] + H+ [cytosol] + ADP [cytosol]. Copper export via ATPase (EC 3.6.3.-, 3.6.3.4, 3.A.3.-.-), encoded by peg_1173 or peg_3484.

Genes: peg_4246, peg_4247, peg_2131, peg_2130, peg_2174, peg_4243, peg_4244, peg_2420, peg_4245, peg_4311, peg_2173, peg_2172, peg_2171, peg_2128, peg_2419, peg_2418, peg_2417, peg_3113, peg_4121, peg_4122, peg_4123, peg_3112, peg_4120, peg_4118, peg_2201, peg_3111, peg_206, peg_2416, peg_3454, peg_3453, peg_2555, GAP, peg_1856, peg_3991, peg_3992, peg_3989, peg_2331, peg_2330, peg_2329, peg_3742, peg_3743, peg_2079, peg_2081, peg_3744, peg_1999, peg_2397, peg_2396, peg_3719, peg_3718, peg_2926, peg_2628, peg_476, peg_479, peg_3642, peg_3643, peg_3644, peg_3647, peg_3648, peg_1173, peg_3484, peg_3681, peg_2749, peg_3819, peg_2999, peg_2998, peg_2997, peg_2569, peg_2573, peg_2572, peg_2571, peg_2570, peg_2568, peg_2567, peg_2562, peg_2561, peg_2560, peg_2566, peg_2565, peg_2564, peg_2563, peg_4183, peg_4184, peg_4185, peg_4186, peg_411, peg_412, peg_413, peg_2559, peg_2558, peg_2557, peg_2556, peg_2165, peg_2164, peg_2163, peg_905, peg_2162, UNIVERSAL, peg_54, peg_2966, peg_2166, peg_1670, peg_3930, peg_150, peg_147, peg_148, peg_149, peg_2092, peg_3451, peg_334, peg_891, peg_892, peg_890, peg_32, peg_3334, peg_3160, peg_3656, peg_884, peg_34, peg_537, peg_2210, peg_2884, peg_3965, peg_1416, peg_1438, peg_3330, peg_2265, peg_2267, peg_2266, peg_800, peg_801, peg_802, peg_191, peg_4151, peg_4214, peg_1560, peg_3282, peg_3135, peg_442, peg_1730, peg_435, peg_525